A KEGG organism pathway
Organism: Candidatus Blochmannia ocreatus (nom. nud.) (Prokaryotes > Bacteria > Enterobacteria > Blochmanniella)
Derived from the reference map by orthology, which does not show that the pathway is active here.

[Reaction sequence 1]
1. GTP => 2,5-Diamino-6-(5-phospho-D-ribosylamino)pyrimidin-4(3H)-one. GTP + 4 H2O <=> Formate + 2,5-Diamino-6-(5-phospho-D-ribosylamino)pyrimidin-4(3H)-one + 2 Orthophosphate (R00425, EC 3.5.4.25). Catalysed by GTP cyclohydrolase II: ribA (M9405_02045).
2. 2,5-Diamino-6-(5-phospho-D-ribosylamino)pyrimidin-4(3H)-one => 5-Amino-6-(5'-phosphoribosylamino)uracil. 2,5-Diamino-6-(5-phospho-D-ribosylamino)pyrimidin-4(3H)-one + H2O <=> 5-Amino-6-(5'-phosphoribosylamino)uracil + Ammonia (R03459, EC 3.5.4.26). Catalysed by diaminohydroxyphosphoribosylaminopyrimidine deaminase / 5-amino-6-(5-phosphoribosylamino)uracil reductase: ribD (M9405_01075).
3. 5-Amino-6-(5'-phosphoribosylamino)uracil => 5-Amino-6-(5'-phospho-D-ribitylamino)uracil. 5-Amino-6-(5'-phospho-D-ribitylamino)uracil + NADP+ <=> 5-Amino-6-(5'-phosphoribosylamino)uracil + NADPH + H+ (R03458, EC 1.1.1.193). Catalysed by diaminohydroxyphosphoribosylaminopyrimidine deaminase / 5-amino-6-(5-phosphoribosylamino)uracil reductase: ribD.
4. 5-Amino-6-(5'-phospho-D-ribitylamino)uracil => 5-Amino-6-(1-D-ribitylamino)uracil. 5-Amino-6-(5'-phospho-D-ribitylamino)uracil + H2O <=> 5-Amino-6-(1-D-ribitylamino)uracil + Orthophosphate (R07280, EC 3.1.3.104). Catalysed by FMN hydrolase / 5-amino-6-(5-phospho-D-ribitylamino)uracil phosphatase: yigB (M9405_02825).
5. New starting compound: D-Ribulose 5-phosphate => L-3,4-Dihydroxybutan-2-one 4-phosphate. D-Ribulose 5-phosphate <=> L-3,4-Dihydroxybutan-2-one 4-phosphate + Formate (R07281, EC 4.1.99.12). Catalysed by 3,4-dihydroxy 2-butanone 4-phosphate synthase: ribB (M9405_00220).
6. 5-Amino-6-(1-D-ribitylamino)uracil + L-3,4-Dihydroxybutan-2-one 4-phosphate => 6,7-Dimethyl-8-(D-ribityl)lumazine. 5-Amino-6-(1-D-ribitylamino)uracil + L-3,4-Dihydroxybutan-2-one 4-phosphate <=> 6,7-Dimethyl-8-(D-ribityl)lumazine + 2 H2O + Orthophosphate (R04457, EC 2.5.1.78). Catalysed by 6,7-dimethyl-8-ribityllumazine synthase: ribE (M9405_01080).
7. 6,7-Dimethyl-8-(D-ribityl)lumazine => Riboflavin. 2 6,7-Dimethyl-8-(D-ribityl)lumazine <=> Riboflavin + 5-Amino-6-(1-D-ribitylamino)uracil (R00066, EC 2.5.1.9). Catalysed by riboflavin synthase: M9405_01755.
8. Riboflavin => FMN. ATP + Riboflavin <=> ADP + FMN (R00549, EC 2.7.1.26). Catalysed by riboflavin kinase / FMN adenylyltransferase: ribF (M9405_00485).
9. FMN => FAD. ATP + FMN <=> Diphosphate + FAD (R00161, EC 2.7.7.2). Catalysed by riboflavin kinase / FMN adenylyltransferase: ribF.

[Reaction sequence 2]
1. UMP <=> UDP. ATP + UMP <=> ADP + UDP (R00158, EC 2.7.4.22). Catalysed by uridylate kinase: pyrH (M9405_01270).
2. UDP <=> UTP. ATP + UDP <=> ADP + UTP (R00156, EC 2.7.4.6). Catalysed by nucleoside-diphosphate kinase: ndk (M9405_02600).
3. UTP => CTP. ATP + UTP + Ammonia <=> ADP + Orthophosphate + CTP (R00571, EC 6.3.4.2). Catalysed by CTP synthase: M9405_00690. Alternatively: ATP + UTP + L-Glutamine + H2O <=> ADP + Orthophosphate + CTP + L-Glutamate (R00573, EC 6.3.4.2). Catalysed by CTP synthase: M9405_00690.
4. CTP <=> CDP. ATP + CDP <=> ADP + CTP (R00570, EC 2.7.4.6). Catalysed by nucleoside-diphosphate kinase: ndk.

[Reaction sequence 3]
1. Pantothenate => D-4'-Phosphopantothenate. ATP + Pantothenate <=> ADP + D-4'-Phosphopantothenate (R03018, EC 2.7.1.33). Catalysed by type I pantothenate kinase: coaA (M9405_00840).
2. D-4'-Phosphopantothenate => (R)-4'-Phosphopantothenoyl-L-cysteine. CTP + D-4'-Phosphopantothenate + L-Cysteine <=> CMP + Diphosphate + (R)-4'-Phosphopantothenoyl-L-cysteine (R04231, EC 6.3.2.5). Catalysed by phosphopantothenoylcysteine decarboxylase / phosphopantothenate---cysteine ligase: coaBC (M9405_03010).
3. (R)-4'-Phosphopantothenoyl-L-cysteine => Pantetheine 4'-phosphate. (R)-4'-Phosphopantothenoyl-L-cysteine <=> Pantetheine 4'-phosphate + CO2 (R03269, EC 4.1.1.36). Catalysed by phosphopantothenoylcysteine decarboxylase / phosphopantothenate---cysteine ligase: coaBC.
4. Pantetheine 4'-phosphate => Dephospho-CoA. ATP + Pantetheine 4'-phosphate <=> Diphosphate + Dephospho-CoA (R03035, EC 2.7.7.3). Catalysed by pantetheine-phosphate adenylyltransferase: coaD (M9405_02995).
5. Dephospho-CoA => CoA. ATP + Dephospho-CoA <=> ADP + CoA (R00130, EC 2.7.1.24). Catalysed by dephospho-CoA kinase: coaE (M9405_00645).

[Reaction sequence 4]
1. IMP => N6-(1,2-Dicarboxyethyl)-AMP. GTP + IMP + L-Aspartate <=> GDP + Orthophosphate + N6-(1,2-Dicarboxyethyl)-AMP (R01135, EC 6.3.4.4). Catalysed by adenylosuccinate synthase: M9405_00310.
2. N6-(1,2-Dicarboxyethyl)-AMP => AMP. N6-(1,2-Dicarboxyethyl)-AMP <=> Fumarate + AMP (R01083, EC 4.3.2.2). Catalysed by adenylosuccinate lyase: purB (M9405_01900).
3. AMP => ADP. ATP + AMP <=> 2 ADP (R00127, EC 2.7.4.3). Catalysed by adenylate kinase: adk (M9405_01410).
4. ADP => ATP. ATP + NDP <=> ADP + Nucleoside triphosphate (R00331, EC 2.7.4.6). Catalysed by nucleoside-diphosphate kinase: ndk.

[Reaction sequence 5 (genes listed for only part of it)]
1. Malonyl-[acyl-carrier protein] => Malonyl-[acp] methyl ester. Reaction R09543. No gene is listed for this step.
2. Malonyl-[acp] methyl ester => 3-Ketoglutaryl-[acp] methyl ester. Malonyl-[acp] methyl ester + Malonyl-[acyl-carrier protein] <=> 3-Ketoglutaryl-[acp] methyl ester + CO2 + Acyl-carrier protein (R10115, EC 2.3.1.41). Catalysed by 3-oxoacyl-[acyl-carrier-protein] synthase I: fabB (M9405_02420).
3. 3-Ketoglutaryl-[acp] methyl ester => 3-Hydroxyglutaryl-[acp] methyl ester. 3-Ketoglutaryl-[acp] methyl ester + NADPH + H+ <=> 3-Hydroxyglutaryl-[acp] methyl ester + NADP+ (R10116, EC 1.1.1.100). Catalysed by 3-oxoacyl-[acyl-carrier protein] reductase: fabG (M9405_01955).
4. 3-Hydroxyglutaryl-[acp] methyl ester => Enoylglutaryl-[acp] methyl ester. 3-Hydroxyglutaryl-[acp] methyl ester <=> Enoylglutaryl-[acp] methyl ester + H2O (R10117, EC 4.2.1.59). Catalysed by 3-hydroxyacyl-[acyl-carrier-protein] dehydratase: fabZ (M9405_01315).
5. Enoylglutaryl-[acp] methyl ester => Glutaryl-[acp] methyl ester. Enoylglutaryl-[acp] methyl ester + NADPH + H+ <=> Glutaryl-[acp] methyl ester + NADP+ (R10118, EC 1.3.1.10). Catalysed by enoyl-[acyl-carrier protein] reductase I: M9405_02040.
6. Glutaryl-[acp] methyl ester => 3-Ketopimeloyl-[acp] methyl ester. Glutaryl-[acp] methyl ester + Malonyl-[acyl-carrier protein] <=> 3-Ketopimeloyl-[acp] methyl ester + CO2 + Acyl-carrier protein (R10119, EC 2.3.1.41). Catalysed by 3-oxoacyl-[acyl-carrier-protein] synthase I: fabB.
7. 3-Ketopimeloyl-[acp] methyl ester => 3-Hydroxypimeloyl-[acp] methyl ester. 3-Ketopimeloyl-[acp] methyl ester + NADPH + H+ <=> 3-Hydroxypimeloyl-[acp] methyl ester + NADP+ (R10120, EC 1.1.1.100). Catalysed by 3-oxoacyl-[acyl-carrier protein] reductase: fabG.
8. 3-Hydroxypimeloyl-[acp] methyl ester => Enoylpimeloyl-[acp] methyl ester. 3-Hydroxypimeloyl-[acp] methyl ester <=> Enoylpimeloyl-[acp] methyl ester + H2O (R10121, EC 4.2.1.59). Catalysed by 3-hydroxyacyl-[acyl-carrier-protein] dehydratase: fabZ.
9. Enoylpimeloyl-[acp] methyl ester => Pimeloyl-[acyl-carrier protein] methyl ester. Enoylpimeloyl-[acp] methyl ester + NADPH + H+ <=> Pimeloyl-[acyl-carrier protein] methyl ester + NADP+ (R10122, EC 1.3.1.10). Catalysed by enoyl-[acyl-carrier protein] reductase I: M9405_02040.
10. Pimeloyl-[acyl-carrier protein] methyl ester => Pimeloyl-[acyl-carrier protein]. Reaction R09725. No gene is listed for this step.

[Reaction sequence 6 (genes listed for only part of it)]
1. Chorismate <=> 4-Hydroxybenzoate. Reaction R01302. No gene is listed for this step.
2. 4-Hydroxybenzoate + all-trans-Polyprenyl diphosphate => 4-Hydroxy-3-polyprenylbenzoate. all-trans-Polyprenyl diphosphate + 4-Hydroxybenzoate <=> 4-Hydroxy-3-polyprenylbenzoate + Diphosphate (R05000, EC 2.5.1.39). Catalysed by 4-hydroxybenzoate polyprenyltransferase: ubiA (M9405_00015).
3. 4-Hydroxy-3-polyprenylbenzoate => 2-Polyprenylphenol. 2-Polyprenylphenol + CO2 <=> 4-Hydroxy-3-polyprenylbenzoate (R04985, EC 4.1.1.98). Catalysed by 4-hydroxy-3-polyprenylbenzoate decarboxylase: ubiD (M9405_03060); flavin prenyltransferase: M9405_01800.
4. 2-Polyprenylphenol => 2-Polyprenyl-6-hydroxyphenol. Reaction R08768. No gene is listed for this step.
5. 2-Polyprenyl-6-hydroxyphenol => 2-Polyprenyl-6-methoxyphenol. 2-Polyprenyl-6-hydroxyphenol + S-Adenosyl-L-methionine <=> 2-Polyprenyl-6-methoxyphenol + S-Adenosyl-L-homocysteine (R08769, EC 2.1.1.222). Catalysed by 2-polyprenyl-6-hydroxyphenyl methylase / 3-demethylubiquinone-9 3-methyltransferase: ubiG (M9405_02315).
6. 2-Polyprenyl-6-methoxyphenol => 2-Methoxy-6-all-trans-polyprenyl-1,4-benzoquinol. Reaction R12658. No gene is listed for this step.
7. 2-Methoxy-6-all-trans-polyprenyl-1,4-benzoquinol => 5-Methoxy-2-methyl-3-(all-trans-polyprenyl)benzene-1,4-diol. S-Adenosyl-L-methionine + 2-Methoxy-6-all-trans-polyprenyl-1,4-benzoquinol <=> S-Adenosyl-L-homocysteine + 5-Methoxy-2-methyl-3-(all-trans-polyprenyl)benzene-1,4-diol (R09737, EC 2.1.1.201). Catalysed by demethylmenaquinone methyltransferase / 2-methoxy-6-polyprenyl-1,4-benzoquinol methylase: ubiE (M9405_03070).
8. 5-Methoxy-2-methyl-3-(all-trans-polyprenyl)benzene-1,4-diol => 3-Demethylubiquinol. 5-Methoxy-2-methyl-3-(all-trans-polyprenyl)benzene-1,4-diol + Reduced acceptor + Oxygen <=> 3-Demethylubiquinol + Acceptor + H2O (R12067, EC 1.14.99.60). Catalysed by 3-demethoxyubiquinol 3-hydroxylase: M9405_01490.
9. 3-Demethylubiquinol => Ubiquinol. S-Adenosyl-L-methionine + 3-Demethylubiquinol <=> S-Adenosyl-L-homocysteine + Ubiquinol (R12657, EC 2.1.1.64). Catalysed by 2-polyprenyl-6-hydroxyphenyl methylase / 3-demethylubiquinone-9 3-methyltransferase: ubiG.

[Reaction sequence 7 (genes listed for only part of it)]
1. D-Erythrose 4-phosphate <=> 4-Phospho-D-erythronate. Reaction R01825. No gene is listed for this step.
2. 4-Phospho-D-erythronate <=> 2-Oxo-3-hydroxy-4-phosphobutanoate. 4-Phospho-D-erythronate + NAD+ <=> 2-Oxo-3-hydroxy-4-phosphobutanoate + NADH + H+ (R04210, EC 1.1.1.290). Catalysed by erythronate-4-phosphate dehydrogenase: M9405_02415.
3. 2-Oxo-3-hydroxy-4-phosphobutanoate <=> O-Phospho-4-hydroxy-L-threonine. O-Phospho-4-hydroxy-L-threonine + 2-Oxoglutarate <=> 2-Oxo-3-hydroxy-4-phosphobutanoate + L-Glutamate (R05085, EC 2.6.1.52). Catalysed by phosphoserine aminotransferase: serC (M9405_01840).
4. O-Phospho-4-hydroxy-L-threonine => 2-Amino-3-oxo-4-phosphonooxybutyrate. O-Phospho-4-hydroxy-L-threonine + NAD+ <=> 2-Amino-3-oxo-4-phosphonooxybutyrate + NADH + H+ (R05681, EC 1.1.1.262). Catalysed by 4-hydroxythreonine-4-phosphate dehydrogenase: pdxA (M9405_00535).
5. 2-Amino-3-oxo-4-phosphonooxybutyrate => 3-Amino-2-oxopropyl phosphate. 2-Amino-3-oxo-4-phosphonooxybutyrate <=> 3-Amino-2-oxopropyl phosphate + CO2 (R07406, EC 1.1.1.262). Catalysed by 4-hydroxythreonine-4-phosphate dehydrogenase: pdxA.
6. 3-Amino-2-oxopropyl phosphate => Pyridoxine phosphate. 3-Amino-2-oxopropyl phosphate + 1-Deoxy-D-xylulose 5-phosphate <=> Pyridoxine phosphate + Orthophosphate + 2 H2O (R05838, EC 2.6.99.2). Catalysed by pyridoxine 5-phosphate synthase: pdxJ (M9405_02630).
7. Pyridoxine phosphate => Pyridoxal phosphate. Pyridoxine phosphate + Oxygen <=> Hydrogen peroxide + Pyridoxal phosphate (R00278, EC 1.4.3.5). Catalysed by pyridoxamine 5'-phosphate oxidase: pdxH (M9405_01775).

[Reaction sequence 8 (genes listed for only part of it)]
1. L-Glutamyl-tRNA(Glu) => (S)-4-Amino-5-oxopentanoate. Reaction R04109. No gene is listed for this step.
2. (S)-4-Amino-5-oxopentanoate => 5-Aminolevulinate. Reaction R02272. No gene is listed for this step.
3. 5-Aminolevulinate => Porphobilinogen. Reaction R00036. No gene is listed for this step.
4. Porphobilinogen => Hydroxymethylbilane. 4 Porphobilinogen + H2O <=> Hydroxymethylbilane + 4 Ammonia (R00084, EC 2.5.1.61). Catalysed by hydroxymethylbilane synthase: hemC (M9405_02835).
5. Hydroxymethylbilane => Uroporphyrinogen III. Hydroxymethylbilane <=> Uroporphyrinogen III + H2O (R03165, EC 4.2.1.75). Catalysed by uroporphyrinogen-III synthase: hemD (M9405_02840).
6. Uroporphyrinogen III => Precorrin 2. 2 S-Adenosyl-L-methionine + Uroporphyrinogen III <=> 2 S-Adenosyl-L-homocysteine + Precorrin 2 (R03194, EC 2.1.1.107). Catalysed by uroporphyrin-III C-methyltransferase / precorrin-2 dehydrogenase / sirohydrochlorin ferrochelatase: cysG (M9405_00715).
7. Precorrin 2 => Sirohydrochlorin. Precorrin 2 + NAD+ <=> Sirohydrochlorin + NADH + H+ (R03947, EC 1.3.1.76). Catalysed by uroporphyrin-III C-methyltransferase / precorrin-2 dehydrogenase / sirohydrochlorin ferrochelatase: cysG.
8. Sirohydrochlorin => Siroheme. Siroheme + 2 H+ <=> Fe2+ + Sirohydrochlorin (R02864, EC 4.99.1.4). Catalysed by uroporphyrin-III C-methyltransferase / precorrin-2 dehydrogenase / sirohydrochlorin ferrochelatase: cysG.

[Reaction sequence 9 (genes listed for only part of it)]
1. Tetrahydrofolate => 5,10-Methylenetetrahydrofolate. 5,10-Methylenetetrahydrofolate + Glycine + H2O <=> Tetrahydrofolate + L-Serine (R00945, EC 2.1.2.1). Catalysed by glycine hydroxymethyltransferase: M9405_02615.
2. 5,10-Methylenetetrahydrofolate <=> 5,10-Methenyltetrahydrofolate. 5,10-Methylenetetrahydrofolate + NADP+ <=> 5,10-Methenyltetrahydrofolate + NADPH (R01220, EC 1.5.1.5). Catalysed by methylenetetrahydrofolate dehydrogenase (NADP+) / methenyltetrahydrofolate cyclohydrolase: folD (M9405_01425).
3. 5,10-Methenyltetrahydrofolate <=> 10-Formyltetrahydrofolate. 5,10-Methenyltetrahydrofolate + H2O <=> 10-Formyltetrahydrofolate + H+ (R01655, EC 3.5.4.9). Catalysed by methylenetetrahydrofolate dehydrogenase (NADP+) / methenyltetrahydrofolate cyclohydrolase: folD.
4. 10-Formyltetrahydrofolate => Tetrahydrofolate. Reaction R00943. No gene is listed for this step.

[Further reactions]
  L-Glutamate => L-Glutamyl-tRNA(Glu). tRNA(Glu) + L-Glutamate + ATP <=> L-Glutamyl-tRNA(Glu) + Diphosphate + AMP (R05578, EC 6.1.1.17). Catalysed by glutamyl-tRNA synthetase: gltX (M9405_02455).
  Adenylyl-[sulfur-carrier protein] => Thiocarboxy-[sulfur-carrier protein]. [Enzyme]-S-sulfanylcysteine + Adenylyl-[sulfur-carrier protein] + Reduced acceptor <=> AMP + Thiocarboxy-[sulfur-carrier protein] + [Enzyme]-cysteine + Acceptor (R07461, EC 2.8.1.4). Catalysed by tRNA uracil 4-sulfurtransferase: thiI (M9405_01100).
  Demethylmenaquinol => Menaquinol. Demethylmenaquinol + S-Adenosyl-L-methionine <=> Menaquinol + S-Adenosyl-L-homocysteine (R09736, EC 2.1.1.163). Catalysed by demethylmenaquinone methyltransferase / 2-methoxy-6-polyprenyl-1,4-benzoquinol methylase: ubiE.
  7,8-Dihydroneopterin => 6-(Hydroxymethyl)-7,8-dihydropterin. 7,8-Dihydroneopterin <=> Glycolaldehyde + 6-(Hydroxymethyl)-7,8-dihydropterin (R03504, EC 4.1.2.25). Catalysed by 7,8-dihydroneopterin aldolase/epimerase/oxygenase: M9405_00200.
  6-(Hydroxymethyl)-7,8-dihydropterin => Dihydropteroate. 6-(Hydroxymethyl)-7,8-dihydropterin + 4-Aminobenzoate <=> Dihydropteroate + H2O (R03066, EC 2.5.1.15). Catalysed by dihydropteroate synthase: folP (M9405_00390).
  6-Hydroxymethyl-7,8-dihydropterin diphosphate => Dihydropteroate. 6-Hydroxymethyl-7,8-dihydropterin diphosphate + 4-Aminobenzoate <=> Diphosphate + Dihydropteroate (R03067, EC 2.5.1.15). Catalysed by dihydropteroate synthase: folP.
  Dihydropteroate => Dihydrofolate. ATP + Dihydropteroate + L-Glutamate <=> ADP + Orthophosphate + Dihydrofolate (R02237, EC 6.3.2.12, 6.3.2.17). Catalysed by dihydrofolate synthase / folylpolyglutamate synthase: folC (M9405_02400).
  Dihydrofolate <=> Tetrahydrofolate. Tetrahydrofolate + NAD+ <=> Dihydrofolate + NADH + H+ (R00936, EC 1.5.1.3). Catalysed by dihydrofolate reductase: M9405_00520.
  Dihydrofolate <=> Tetrahydrofolate. Tetrahydrofolate + NADP+ <=> Dihydrofolate + NADPH + H+ (R00939, EC 1.5.1.3). Catalysed by dihydrofolate reductase: M9405_00520.
  L-Glutamine => Carbamoyl phosphate. 2 ATP + L-Glutamine + HCO3- + H2O <=> 2 ADP + Orthophosphate + L-Glutamate + Carbamoyl phosphate (R00575, EC 6.3.5.5). Catalysed by carbamoyl-phosphate synthase large subunit: carB (M9405_00515); carbamoyl-phosphate synthase small subunit: carA (M9405_00510).
  L-Valine <=> 3-Methyl-2-oxobutanoic acid. L-Valine + 2-Oxoglutarate <=> 3-Methyl-2-oxobutanoic acid + L-Glutamate (R01214, EC 2.6.1.42). Catalysed by branched-chain amino acid aminotransferase: M9405_02890.
  Chorismate => 4-Amino-4-deoxychorismate. Chorismate + L-Glutamine <=> 4-Amino-4-deoxychorismate + L-Glutamate (R01716, EC 2.6.1.85). Catalysed by para-aminobenzoate synthetase component II: M9405_02775; para-aminobenzoate synthetase component I: pabB (M9405_02140).
  4-Amino-4-deoxychorismate => 4-Aminobenzoate. 4-Amino-4-deoxychorismate <=> 4-Aminobenzoate + Pyruvate (R05553, EC 4.1.3.38). Catalysed by 4-amino-4-deoxychorismate lyase: pabC (M9405_01945).
  Heme => Heme O. Heme + H2O + trans,trans-Farnesyl diphosphate <=> Heme O + Diphosphate (R07411, EC 2.5.1.141). Catalysed by heme o synthase: cyoE (M9405_01110).
  GTP => 7,8-Dihydroneopterin 3'-triphosphate. GTP + H2O <=> 7,8-Dihydroneopterin 3'-triphosphate + Formate (R00424, EC 3.5.4.16). Catalysed by GTP cyclohydrolase IA: folE (M9405_02285).
  NAD+ => NADP+. ATP + NAD+ <=> ADP + NADP+ (R00104, EC 2.7.1.23). Catalysed by NAD+ kinase: nadK (M9405_02660).
  Dihydrofolate <=> Folate. Dihydrofolate + NAD+ <=> Folate + NADH + H+ (R02235, EC 1.5.1.3). Catalysed by dihydrofolate reductase: M9405_00520.
  Folate => Tetrahydrofolate. Tetrahydrofolate + 2 NAD+ <=> Folate + 2 NADH + 2 H+ (R00937, EC 1.5.1.3). Catalysed by dihydrofolate reductase: M9405_00520.
  Tetrahydrofolate <=> THF-L-glutamate. ATP + Tetrahydrofolate + L-Glutamate <=> ADP + Orthophosphate + THF-L-glutamate (R00942, EC 6.3.2.17). Catalysed by dihydrofolate synthase / folylpolyglutamate synthase: folC.
  Folate => Tetrahydrofolate. Tetrahydrofolate + 2 NADP+ <=> Folate + 2 NADPH + 2 H+ (R00940, EC 1.5.1.3). Catalysed by dihydrofolate reductase: M9405_00520.
  Dihydrofolate <=> Folate. Dihydrofolate + NADP+ <=> Folate + NADPH + H+ (R02236, EC 1.5.1.3). Catalysed by dihydrofolate reductase: M9405_00520.
  Enzyme N6-(dihydrolipoyl)lysine <=> Enzyme N6-(lipoyl)lysine. Enzyme N6-(dihydrolipoyl)lysine + NAD+ <=> Enzyme N6-(lipoyl)lysine + NADH + H+ (R07618, EC 1.8.1.4). Catalysed by dihydrolipoyl dehydrogenase: lpdA (M9405_00665).
  L-Methionine => S-Adenosyl-L-methionine. Orthophosphate + Diphosphate + S-Adenosyl-L-methionine <=> ATP + L-Methionine + H2O (R00177, EC 2.5.1.6). Catalysed by S-adenosylmethionine synthetase: metK (M9405_01165).
  L-Cysteine => [Enzyme]-S-sulfanylcysteine. [Enzyme]-cysteine + L-Cysteine <=> [Enzyme]-S-sulfanylcysteine + L-Alanine (R07460, EC 2.8.1.7). Catalysed by cysteine desulfurase: M9405_02605.
  Octanoic acid => [Lipoyl-carrier protein E2]-N6-octanoyl-L-lysine. ATP + Octanoic acid + Lipoyl-carrier protein E2 <=> [Lipoyl-carrier protein E2]-N6-octanoyl-L-lysine + AMP + Diphosphate (R12429, EC 6.3.1.20). Catalysed by lipoate---protein ligase: M9405_01710.
  7,8-Dihydrobiopterin => Tetrahydrobiopterin. Tetrahydrobiopterin + NADP+ <=> 7,8-Dihydrobiopterin + NADPH + H+ (R11765, EC 1.5.1.3). Catalysed by dihydrofolate reductase: M9405_00520.
  THF-polyglutamate <=> THF-polyglutamate. ATP + THF-polyglutamate(n) + L-Glutamate <=> ADP + Orthophosphate + THF-polyglutamate(n+1) (R04241, EC 6.3.2.17). Catalysed by dihydrofolate synthase / folylpolyglutamate synthase: folC.

[Other genes on the map]
  folK (M9405_00660): 2-amino-4-hydroxy-6-hydroxymethyldihydropteridine diphosphokinase [K00950; EC 2.7.6.3]

Name of this pathway: Biosynthesis of cofactors - Candidatus Blochmannia ocreatus (nom. nud.)
KEGG pathway bocr01240
Class: Pathway map

[Modules complete in this genome]
  Riboflavin biosynthesis, plants and bacteria, GTP => riboflavin/FMN/FAD (M00125)
  Adenine ribonucleotide biosynthesis, IMP => ADP,ATP (M00049)
  Pyrimidine ribonucleotide biosynthesis, UMP => UDP/UTP,CDP/CTP (M00052)
  Coenzyme A biosynthesis, pantothenate => CoA (M00120)
